# Mannose type O-glycan biosynthesis - Dietzia sp. oral taxon 368
KEGG pathway dit00515
Organism: Dietzia sp. oral taxon 368 (Prokaryotes > Bacteria > Actinomycetota > Dietzia)
The steps and any description are KEGG's general ones. This genome's genes are matched to them by orthology.
Class: Metabolism > Glycan biosynthesis and metabolism

Biosynthesis of mammalian O-mannosyl glycans is initiated by the transfer of mannose from mannose-P-Dol to serine or threonine residue, followed by extensions with N-acetylglucosamine (GlcNAc) and galactose (Gal) to generate core M1, M2 and M3 glycans. Core M1 and M2 glycans can then be further attached by fucose residues, sialic acid terminals and sulfatded glucuroinc acid terminals. Core M3 glycan is involved in the synthesis of alpha-dystroglycan, a heavily glycosylated protein found in muscle and brain tissues. Core M3 glycan contains a tandem repeat of ribitol 5-phosphate (Rbo5P) and -alpha3-GlcA-beta3-Xyl- repeating structures. Defects of genes encoding core glycans and modified core M3 glycans are associated with various congenital diseases, such as muscular dystrophies caused by reduced O-mannosylation of alpha-dystroglycan in skeletal muscles.

## Reactions
* Dolichyl phosphate D-mannose + [Protein]-L-serine => (Man)1 (Ser/Thr)1. Dolichyl phosphate D-mannose + [Protein]-L-serine <=> Dolichyl phosphate + G13027 (R07620, EC 2.4.1.109). Catalysed by dolichyl-phosphate-mannose-protein mannosyltransferase: C3V38_01000.
